One subsystem of GCA_002959915.1 (dienerlab/2026_strain_course), a genome-scale metabolic model of an organism or community that the file does not name: 12 reactions and 5 genes.

- CO2 + Succinatesemialdehyde-thiamindiphosphateanion -> H+ + TPP + 2-Oxoglutarate in the cytosol. alpha-ketoglutarate decarboxylase (EC 4.1.1.71), encoded by PPDE01000001_1_128.
- H+ + 2-Oxoglutarate -> CO2 + 4-Oxobutanoate in the cytosol. 2-Oxoglutarate carboxy-lyase (EC 4.1.1.71), encoded by PPDE01000001_1_128.
- H2O + NADP + 4-Oxobutanoate -> 2 H+ + NADPH + Succinate in the cytosol. Succinate-semialdehyde:NADP+ oxidoreductase (EC 1.2.1.79), encoded by PPDE01000006_1_64.
- Succinate + Ubiquinone-8 -> Fumarate + Ubiquinol-8 in the cytosol. fumarate reductase complex (i.e. FRD, involved in anaerobic respiration, repressed in aerobic respiration) (EC 1.3.5.1), encoded by PPDE01000009_1_44.
- L-Malate <-> H2O + Fumarate in the cytosol. (S)-malate hydro-lyase (fumarate-forming) (EC 4.2.1.2), encoded by PPDE01000003_1_190 or PPDE01000003_1_30.
- Fumarate + Menaquinol 8 -> Succinate + Menaquinone 8 in the cytosol. fumarate reductase (EC 1.3.5.1), encoded by PPDE01000009_1_44.
- Succinate + Ubiquinone-6 -> Fumarate + Ubiquinol-6 in the cytosol. Succinic dehydrogenase (EC 1.3.5.1), encoded by PPDE01000009_1_44.
- Fumarate + 2-Demethylmenaquinol 8 -> Succinate + 2-Demethylmenaquinone 8 in the cytosol. fumarate reductase (EC 1.3.5.1), encoded by PPDE01000009_1_44.
- Fumarate [cytosol] + mql7 [extracellular space] <-> Succinate [cytosol] + Menaquinone 7 [extracellular space]. succinate dehydrogenase (menaquinol 7:0 proton) (EC 1.3.5.1), encoded by PPDE01000009_1_44.
- Fumarate + Menaquinol6 -> Succinate + Menaquinone6 in the cytosol. fumarate reductase (EC 1.3.5.1), encoded by PPDE01000009_1_44.
- Fumarate [cytosol] + methymenaquinol 7 [extracellular space] -> Succinate [cytosol] + methylmenaquinone 7 [extracellular space]. succinate dehydrogenase (methylmenaquinol 7: 0proton) (EC 1.3.5.1), encoded by PPDE01000009_1_44.
- H+ + 2-Oxoglutarate + Isochorismate -> CO2 + Pyruvate + SHCHC in the cytosol. menaquinone biosynthesis protein-related (EC 2.2.1.9), encoded by PPDE01000001_1_128.

Subsystem: TCA cycle IV (2-oxoglutarate decarboxylase)